Exchange and demand reactions in Firmicutes bacterium CAG:170
Subsystem of 1263006.0 (lanl/friendlyNets), a genome-scale metabolic model of Firmicutes bacterium CAG:170. It holds 82 reactions.

Boundary reactions, extracellular space, both ways: L-methionine R-oxide; Pb; Xylose; L-alanylglycine; ala-L-Thr-L; ala-L-glu-L; Cd2+; LACT; Cbl; L-Glutamate; Na+; Cu2+; L-Leucine; Cys-Gly; H+; K+; Gly-Met; Phosphate; L-Methionine; ala-L-asp-L; Gly-Phe; Spermidine; D-Methionine; L-Aspartate; Gly-Cys; Putrescine; Gly-Gln; Riboflavin; Fe2+; Thyminose; Maltose; Zn2+; Gly-Tyr; L-Methionine S-oxide; Hg2+; Ala-Leu; gly-asp-L; D-Ribose; gly-pro-L; Gly-Leu; L-Isoleucine; BIOT; Vitamin B12; gly-glu-L; Ala-Gln; Uracil; met-L-ala-L; L-Valine; gly-asn-L; Ala-His; Calomide; Ala-Ala; H2O; Mg; fe3; O2; CO2.
Boundary reactions, cytosol, leaves the system: Biomass; glycogen(n-1); S-Adenosyl-4-methylthio-2-oxobutanoate.
Boundary reactions, extracellular space, enters the system: L-Lysine; NADP; Thiamin; Mn2+; Deoxyadenosine; Folate; Nicotinamide ribonucleotide; L-Tryptophan; Adenosine; Glycerol; GSH; meso-2,6-Diaminopimelate; Co2+; Ca2+; CoA; 8-Amino-7-oxononanoate; Heme; Cl-; S-Adenosyl-L-methionine; Deoxyinosine; 1,2-Diacyl-sn-glycerol dioctadecanoyl.
Boundary reactions, extracellular space, leaves the system: 7-8-Diaminononanoate.